Styrene degradation - Psychrobacter sp. AntiMn-1
KEGG pathway psya00643
Organism: Psychrobacter sp. AntiMn-1 (Prokaryotes > Bacteria > other Gammaproteobacteria > Psychrobacter)
The steps and any description are KEGG's general ones. This genome's genes are matched to them by orthology.
Class: Metabolism > Xenobiotics biodegradation and metabolism

Reactions:
- 4-Fumarylacetoacetate => Fumarate + Acetoacetate. Acetoacetate + Fumarate <=> 4-Fumarylacetoacetate + H2O (R01364, EC 3.7.1.2). Catalysed by fumarylacetoacetase: AOT82_322.
- Acrylamide => Acrylic acid. Acrylic acid + Ammonia <=> Acrylamide + H2O (R05551, EC 3.5.1.4). Catalysed by amidase: AOT82_1307.
- 2-Phenylacetamide => Phenylacetic acid. 2-Phenylacetamide + H2O <=> Phenylacetic acid + Ammonia (R02540, EC 3.5.1.4). Catalysed by amidase: AOT82_1307.
